Lactobacillus rhamnosus strain Lrh7 (Tjmoutinho/Lactobacillus): Glycolysis / Gluconeogenesis
Organism: Lacticaseibacillus rhamnosus
23 reactions and 36 genes.
The model file names no subsystems; reactions are grouped by the subsystem or pathway that their identifiers have in BiGG, VMH, KEGG or MetaCyc, so a group may be only a fragment of its pathway.

reaction | equation | compartment | EC | gene rule | PMID
rxn00247_c: ATP:oxaloacetate carboxy-lyase (transphosphorylating;phosphoenolpyruvate-forming) | ATP + Oxaloacetate → ADP + CO2 + Phosphoenolpyruvate | cytosol | 4.1.1.49 | 47715_._152_._peg_._2587 | -
rxn00519_c: ITP:oxaloacetate carboxy-lyase (adding ITP; phosphoenolpyruvate-forming) | Oxaloacetate + ITP ⇌ CO2 + Phosphoenolpyruvate + IDP | cytosol | 4.1.1.32 | 47715_._152_._peg_._1797 | -
rxn00148_c: ATP:pyruvate 2-O-phosphotransferase | ATP + Pyruvate ⇌ ADP + Phosphoenolpyruvate + H+ | cytosol | 2.7.1.40 | 47715_._152_._peg_._48 | -
rxn00459_c: 2-phospho-D-glycerate hydro-lyase (phosphoenolpyruvate-forming) | 2-Phospho-D-glycerate ⇌ H2O + Phosphoenolpyruvate | cytosol | 4.2.1.11 | 47715_._152_._peg_._1251 | -
rxn03482_c: Salicin 6-phosphate glucohydrolase | H2O + Salicin-6P → beta-D-Glucose 6-phosphate + Saligenin | cytosol | 3.2.1.86 | (47715_._152_._peg_._1568 or 47715_._152_._peg_._187 or 47715_._152_._peg_._2412 or 47715_._152_._peg_._2557 or 47715_._152_._peg_._2558 or 47715_._152_._peg_._746) or (47715_._152_._peg_._1568 or 47715_._152_._peg_._187 or 47715_._152_._peg_._2412 or 47715_._152_._peg_._2557 or 47715_._152_._peg_._2558 or 47715_._152_._peg_._746) | -
rxn02380_c: beta-D-Glucose 6-phosphate ketol-isomerase | beta-D-Glucose 6-phosphate ⇌ D-fructose-6-phosphate | cytosol | 5.3.1.9 | 47715_._152_._peg_._210 or 47715_._152_._peg_._273 | -
rxn01169_c: ATP:beta-D-glucose 6-phosphotransferase | ATP + beta-D-Glucose ⇌ ADP + H+ + beta-D-Glucose 6-phosphate | cytosol | 2.7.1.1, 2.7.1.2 | 47715_._152_._peg_._1764 | -
rxn01977_c: alpha-D-Glucose 6-phosphate ketol-isomerase | D-glucose-6-phosphate ⇌ beta-D-Glucose 6-phosphate | cytosol | 5.1.3.15, 5.3.1.9 | 47715_._152_._peg_._210 or 47715_._152_._peg_._273 | -
rxn00781_c: D-Glyceraldehyde-3-phosphate:NAD+ oxidoreductase(phosphorylating) | NAD + Phosphate + Glyceraldehyde3-phosphate ⇌ NADH + H+ + 1,3-Bisphospho-D-glycerate | cytosol | 1.2.1.12, 1.2.1.59 | 47715_._152_._peg_._1248 | -
rxn01100_c: ATP:3-phospho-D-glycerate 1-phosphotransferase | ATP + 3-Phosphoglycerate ⇌ ADP + 1,3-Bisphospho-D-glycerate | cytosol | 2.7.2.3 | 47715_._152_._peg_._1249 | -
rxn01216_c: 3-phospho-D-glycerate 1,2-phosphomutase | H+ + 1,3-Bisphospho-D-glycerate ⇌ DPG | cytosol | 5.4.2.1, 5.4.2.4 | 47715_._152_._peg_._1235 | -
rxn00305_c: GTP:oxaloacetate carboxy-lyase (adding GTP;phosphoenolpyruvate-forming) | Oxaloacetate + GTP → CO2 + GDP + Phosphoenolpyruvate | cytosol | 4.1.1.32 | 47715_._152_._peg_._1797 | -
rxn00499_c: (S)-Lactate:NAD+ oxidoreductase | NAD + L-Lactate ⇌ NADH + Pyruvate + H+ | cytosol | 1.1.1.27 | (47715_._152_._peg_._1022 or 47715_._152_._peg_._1071 or 47715_._152_._peg_._1139 or 47715_._152_._peg_._98) or (47715_._152_._peg_._1022 or 47715_._152_._peg_._1071 or 47715_._152_._peg_._1139 or 47715_._152_._peg_._98) | -
rxn00011_c: pyruvate:thiamin diphosphate acetaldehydetransferase (decarboxylating) | Pyruvate + TPP + H+ → CO2 + 2-Hydroxyethyl-ThPP | cytosol | 1.2.4.1, 2.2.1.6, 4.1.1.1 | (47715_._152_._peg_._1689 or 47715_._152_._peg_._1690) or (47715_._152_._peg_._101 and 47715_._152_._peg_._102) | -
rxn02342_c: 2-(alpha-Hydroxyethyl)thiamine diphosphate:lipoamide | Lipoamide + 2-Hydroxyethyl-ThPP ⇌ TPP + S-Acetyldihydrolipoamide | cytosol | 1.2.4.1 | 47715_._152_._peg_._101 and 47715_._152_._peg_._102 | -
rxn01871_c: acetyl-CoA:enzyme N6-(dihydrolipoyl)lysine S-acetyltransferase | Acetyl-CoA + Dihydrolipoamide ⇌ CoA + S-Acetyldihydrolipoamide | cytosol | 2.3.1.12 | 47715_._152_._peg_._100 | -
rxn00747_c: D-glyceraldehyde-3-phosphate aldose-ketose-isomerase | Glyceraldehyde3-phosphate ⇌ Glycerone-phosphate | cytosol | 5.3.1.1 | 47715_._152_._peg_._1858 or 47715_._152_._peg_._1250 | -
rxn00705_c: D-Glucose-1-phosphate:D-glucose-1-phosphate 6-phosphotransferase | 2 H+ + 2 Glucose-1-phosphate ⇌ D-Glucose + alpha-D-glucose-1,6-biphosphate | cytosol | 2.7.1.41 | 47715_._152_._peg_._704 or 47715_._152_._peg_._711 | -
rxn01171_c: D-glucose 1-epimerase | D-Glucose ⇌ beta-D-Glucose | cytosol | 5.1.3.3 | 47715_._152_._peg_._2086 or 47715_._152_._peg_._969 | -
rxn03481_c: Arbutin 6-phosphate glucohydrolase | H2O + Arbutin-6P → Quinol + beta-D-Glucose 6-phosphate | cytosol | 3.2.1.86 | (47715_._152_._peg_._1568 or 47715_._152_._peg_._187 or 47715_._152_._peg_._2412 or 47715_._152_._peg_._2557 or 47715_._152_._peg_._2558 or 47715_._152_._peg_._746) or (47715_._152_._peg_._1568 or 47715_._152_._peg_._187 or 47715_._152_._peg_._2412 or 47715_._152_._peg_._2557 or 47715_._152_._peg_._2558 or 47715_._152_._peg_._746) | -
rxn01106_c: 2-Phospho-D-glycerate 2,3-phosphomutase | 2-Phospho-D-glycerate ⇌ 3-Phosphoglycerate | cytosol | 5.4.2.1, 5.4.2.11, 5.4.2.12 | 47715_._152_._peg_._484 or 47715_._152_._peg_._572 | -
rxn00543_c: Ethanol:NAD+ oxidoreductase | NAD + Ethanol ⇌ NADH + H+ + Acetaldehyde | cytosol | 1.1.1.1, 1.1.1.71 | (47715_._152_._peg_._1518 or 47715_._152_._peg_._2638) or (47715_._152_._peg_._1518 or 47715_._152_._peg_._2638) | -
rxn00704_c: alpha-D-Glucose 1-phosphate 1,6-phosphomutase | Glucose-1-phosphate ⇌ D-glucose-6-phosphate | cytosol | 5.4.2.2, 5.4.2.5 | 47715_._152_._peg_._1263 | -